One subsystem of CG (cumbof/muODE), a genome-scale metabolic model of an organism or community that the file does not name: 3 reactions and 1 gene.

1. 2-Methyl-3-oxopropanoate:NAD+ oxidoreductase (CoA-propanoylating), EC 1.2.1.27
   NAD + CoA + 3-Oxo-2-methylpropanoate => CO2 + NADH + Propionyl-CoA  (cytosol)
   Genes: CP102272_1_873
   KEGG R00922; MetaNetX MNXR101662

2. 3-Oxopropanoate:NAD+ oxidoreductase (decarboxylating, CoA-acetylating), EC 1.2.1.27
   H2O + NAD + CoA + 3-Oxo-2-methylpropanoate => H+ + NADH + H2CO3 + Propionyl-CoA  (cytosol)
   Genes: CP102272_1_873

3. (S)-Methylmalonate semialdehyde:NAD+ oxidoreductase (CoA-propanoylating), EC 1.2.1.27
   NAD + CoA + (2S)-2-methyl-3-oxopropanoate => CO2 + NADH + Propionyl-CoA  (cytosol)
   Genes: CP102272_1_873

Subsystem: 2,4-dinitrotoluene degradation